L-alanine degradation II (to D-lactate) in an organism or community that the file does not name
Subsystem of output (mishakula-group/BioEMMA_article), a genome-scale metabolic model of an organism or community that the file does not name. It holds 3 reactions and 3 genes.

reaction | equation | compartment | EC | gene rule | PMID
(R)-Lactate:NAD+ oxidoreductase | NAD + D-Lactate <-> H+ + Pyruvate + NADH | cytosol | 1.1.1.28 | GJPNBCKF_03984 | -
L-Alanine:2-oxoglutarate aminotransferase | 2-Oxoglutarate + L-Alanine <-> Pyruvate + L-Glutamate | cytosol | 2.6.1.2 | GJPNBCKF_01016 | -
L-Glutamate:NAD+ oxidoreductase (deaminating) | H2O + NAD + L-Glutamate <-> H+ + NH3 + NADH + 2-Oxoglutarate | cytosol | 1.4.1.3 | GJPNBCKF_00227 | -